One subsystem of metaCycRxns (SysBioChalmers/RAVEN), a genome-scale metabolic model of an organism or community that the file does not name: 6 reactions.

- ATP + CoA + Fatty-Acids -> ACYL-COA + AMP + PPi. L-(+)-3-hydroxybutyryl CoA ligase, no gene assigned.
- O2 + Saturated-Fatty-Acyl-CoA -> H2O2 + trans-2,3-dehydroacyl-CoA. acyl-CoA oxidase (octadecanoyl-CoA), peroxisomal (EC 1.3.3.6), no gene assigned.
- trans-2,3-dehydroacyl-CoA + H2O -> (3S)-3-hydroxyacyl-CoA. (3S)-3-hydroxyacyl-CoA hydro-lyase (EC 4.2.1.17), no gene assigned.
- (3S)-3-hydroxyacyl-CoA + NAD -> 3-KETOACYL-COA + NADH + H+. (S)-3-hydroxyacyl-CoA:NAD+ oxidoreductase (EC 1.1.1.35), no gene assigned.
- 3-KETOACYL-COA + H2O -> CoA + 3-Oxo acid + H+. RXN-13247, no gene assigned. PMID 20605911.
- 3-Oxo acid + H+ -> CO2 + Methylketones. RXN-13248, no gene assigned. PMID 20605911.

Subsystem: methyl ketone biosynthesis (engineered)